One subsystem of 392828.3 (emmamglass/ProbioticsAndWomensHealth), a genome-scale metabolic model of Actinomadura chibensis: 10 reactions and 47 genes.
The model file names no subsystems; reactions are grouped by the subsystem or pathway that their identifiers have in BiGG, VMH, KEGG or MetaCyc, so a group may be only a fragment of its pathway.
Gene identifiers with a prefix, such as hadh:FRZ61_01820, appear to be sequence matches in KEGG and can belong to other species.

- Alkanesulfonate + FMNH2 + O2 <=> FMN + Sulfite + RCHO + H2O in the cytosol. alkanesulfonate, reduced-FMN:oxygen oxidoreductase (EC 1.14.14.5), encoded by hadh:FRZ61_01820 or now:GBF35_40630 or sro:Sros_7799 or kba:A0U89_02130 or sro:Sros_8273 or bbt:BBta_4737 or mil:ML5_4436 or pnp:IJ22_00430 or sro:Sros_7800 or drg:H9K76_05325 or amyc:CU254_33670 or mil:ML5_4814 or ksc:CD178_03009 or rle:pRL90242 or cwo:Cwoe_2678 or sro:Sros_2750 or tcu:Tcur_0467 or actw:F7P10_03485 or bcn:Bcen_4110 or pam:PANA_1376 or ncn:BZZ01_32070 or non:NOS3756_30830 or toq:HCG51_03675 or arh:AHiyo8_35660.
- HCN + H2S2O3 <=> Thiocyanate + H+ + Sulfite in the cytosol. thiosulfate:cyanide sulfurtranserase (EC 2.8.1.1), encoded by rop:ROP_30000 or actw:F7P10_14170 or actw:F7P10_07170 or dfl:DFE_0037.
- H2O + O2 + Sulfite => Sulfate + H2O2 + H+ in the cytosol. Sulfite oxidase (EC 1.8.3.1), encoded by plh:VT85_12300 or kuy:FY550_00515 or kma:B9H00_07675 or pter:C2L65_44215.
- H2O + Sulfite + 2 Cytochrome c3+ <=> Sulfate + 3 H+ + 2 Cytochrome c2+ in the cytosol. Sulfite:ferricytochrome-c oxidoreductase (EC 1.8.2.1), encoded by kqi:F1D05_28535.
- 2 Cytochrome c3+ + H2S <=> H+ + S + 2 Cytochrome c2+ in the cytosol. hydrogen-sulfide:flavocytochrome c oxidoreductase (EC 1.8.2.3), encoded by sva:SVA_0066.
- 6 H+ + Sulfite + 6 Reducedferredoxin <=> 3 H2O + H2S + 6 Oxidizedferredoxin in the cytosol. Sulfite Reductase (Ferredoxin) (EC 1.8.7.1), encoded by tcu:Tcur_1788.
- 3-phosphoadenylylsulfate + trdrd <=> Adenosine 3-5-bisphosphate + H+ + Sulfite + trdox in the cytosol. Phosphoadenylyl-Sulfate Reductase (Thioredoxin) (EC 1.8.4.8), encoded by actw:F7P10_05320 or chm:B842_11760 or thf:MA03_06260 or haj:DU500_09185.
- 3-phosphoadenylylsulfate + H2O => APS + Phosphate in the cytosol. 3'-Phospho-5'-Adenylyl Sulfate 3'-Phosphohydrolase (EC 3.1.3.7), encoded by actw:F7P10_29890 or actw:F7P10_34920.
- APS + FADH2 => FAD + AMP + H+ + Sulfite in the cytosol. Amp,Sulfite:Acceptor Oxidoreductase (Adenosine-5'-Phosphosulfate-Forming) (EC 1.8.99.2), encoded by hals:D7D81_17750 or deo:CAY53_05540.
- Decylubiquinone + 2 H2S2O3 <=> Decylubiquinol + Tetrathionate in the cytosol. thiosulfate:6-decylubiquinone oxidoreductase (EC 1.8.5.2), encoded by clg:Calag_1231 or afs:AFR_22205 or sna:Snas_3810 or now:GBF35_16140.

Genes: hadh:FRZ61_01820, now:GBF35_40630, sro:Sros_7799, kba:A0U89_02130, sro:Sros_8273, bbt:BBta_4737, mil:ML5_4436, pnp:IJ22_00430, sro:Sros_7800, drg:H9K76_05325, amyc:CU254_33670, mil:ML5_4814, ksc:CD178_03009, rle:pRL90242, cwo:Cwoe_2678, sro:Sros_2750, tcu:Tcur_0467, actw:F7P10_03485, bcn:Bcen_4110, pam:PANA_1376, ncn:BZZ01_32070, non:NOS3756_30830, toq:HCG51_03675, arh:AHiyo8_35660, rop:ROP_30000, actw:F7P10_14170, actw:F7P10_07170, dfl:DFE_0037, plh:VT85_12300, kuy:FY550_00515, kma:B9H00_07675, pter:C2L65_44215, actw:F7P10_29890, actw:F7P10_34920, clg:Calag_1231, afs:AFR_22205, sna:Snas_3810, now:GBF35_16140, tcu:Tcur_1788, actw:F7P10_05320, chm:B842_11760, thf:MA03_06260, haj:DU500_09185, kqi:F1D05_28535, hals:D7D81_17750, deo:CAY53_05540, sva:SVA_0066

Subsystem: Sulfur metabolism